panMegasphaera_elsdenii (korem-lab/pymgpipe): Purine synthesis
Organism: Megasphaera elsdenii
11 reactions and 10 genes.

1. adenylsuccinate lyase (ADSL1r), EC 4.3.2.2
   N6-(1,2-Dicarboxyethyl)-AMP <=> AMP + Fumarate  (cytosol)
   Genes: g.28311.CDS.1763

2. adenylosuccinate lyase (ADSL2r), EC 4.3.2.2
   (S)-2-[5-Amino-1-(5-phospho-D-ribosyl)imidazole-4-carboxamido]succinate <=> 5-Amino-1-(5-Phospho-D-ribosyl)imidazole-4-carboxamide + Fumarate  (cytosol)
   Genes: g.28311.CDS.1763

3. Phosphoribosylaminoimidazolecarboxamide Formyltransferase (AICART), EC 2.1.2.3
   10-Formyltetrahydrofolate + 5-Amino-1-(5-Phospho-D-ribosyl)imidazole-4-carboxamide <=> 5-Formamido-1-(5-phospho-D-ribosyl)imidazole-4-carboxamide + 5,6,7,8-Tetrahydrofolate  (cytosol)
   Genes: 907.4.1393_12.peg

4. IMP Cyclohydrolase (IMPC), EC 2.1.2.3, 3.5.4.10
   H2O + IMP <=> 5-Formamido-1-(5-phospho-D-ribosyl)imidazole-4-carboxamide  (cytosol)
   Genes: 907.4.1973.peg

5. Glutamine Phosphoribosyldiphosphate Amidotransferase (GLUPRT), EC 2.4.2.14
   L-glutamine + H2O + 5-Phospho-alpha-D-ribose 1-diphosphate => L-glutamate + Diphosphate + 5-Phospho-beta-D-ribosylamine  (cytosol)
   Genes: 907.4.1970.peg

6. phosphoribosylglycinamide synthetase (PRAGS)
   ATP + Glycine + 5-Phospho-beta-D-ribosylamine => ADP + N1-(5-Phospho-D-ribosyl)glycinamide + H+ + phosphate  (cytosol)
   Genes: 907.4.1974.peg

7. phosphoribosylglycinamide formyltransferase, irreversible (GARFTi)
   10-Formyltetrahydrofolate + N1-(5-Phospho-D-ribosyl)glycinamide => N2-Formyl-N1-(5-phospho-D-ribosyl)glycinamide + H+ + 5,6,7,8-Tetrahydrofolate  (cytosol)
   Genes: 907.4.1972_3.peg

8. Phosphoribosylformylglycinamidine Synthase (PRFGS), EC 6.3.5.3
   ATP + N2-Formyl-N1-(5-phospho-D-ribosyl)glycinamide + L-glutamine + H2O => ADP + 2-(Formamido)-N1-(5-phospho-D-ribosyl)acetamidine + L-glutamate + H+ + phosphate  (cytosol)
   Genes: 907.4.932_5_6.peg or 907.4.932_5_6.peg

9. phosphoribosylaminoimidazole synthase (PRAIS), EC 6.3.3.1
   ATP + 2-(Formamido)-N1-(5-phospho-D-ribosyl)acetamidine => ADP + 5-amino-1-(5-phospho-D-ribosyl)imidazole + 2 H+ + phosphate  (cytosol)
   Genes: 907.4.1971_8.peg

10. Phosphoribosylaminoimidazole carboxylase (AIRC4)
   5-amino-1-(5-phospho-D-ribosyl)imidazole + ATP + Bicarbonate => 5-amino-1-(5-phospho-D-ribosyl)imidazole-4-carboxylate + ADP + H+ + phosphate  (cytosol)
   Genes: g.28311.CDS.1931 and unknown gene

11. phosphoribosylaminoimidazolesuccinocarboxamide synthase (PRASCSi), EC 6.3.2.6
   5-amino-1-(5-phospho-D-ribosyl)imidazole-4-carboxylate + L-aspartate + ATP => (S)-2-[5-Amino-1-(5-phospho-D-ribosyl)imidazole-4-carboxamido]succinate + ADP + H+ + phosphate  (cytosol)
   Genes: 907.4.1937_10.peg